One subsystem of buteonis_protein (tomstoten/bionetwork_project), a genome-scale metabolic model of an organism or community that the file does not name: 3 reactions and 1 gene.
The model file names no subsystems; reactions are grouped by the subsystem or pathway that their identifiers have in BiGG, VMH, KEGG or MetaCyc, so a group may be only a fragment of its pathway.
Gene identifiers with a prefix, such as rhj:HZY79_12550, appear to be sequence matches in KEGG and can belong to other species.

- 4-(Phosphonooxy)-threonine + NAD ⇌ 2-Amino-3-oxo-4-phosphonooxybutyrate + NADH + H+ in the cytosol. NAD-dependent threonine 4-phosphate dehydrogenase (EC 1.1.1.262), encoded by rhj:HZY79_12550.
- H+ + 2-Amino-3-oxo-4-phosphonooxybutyrate → CO2 + 3-Amino-2-oxopropyl phosphate in the cytosol. rxn05116, encoded by rhj:HZY79_12550.
- Pyridoxol + ATP ⇌ Pyridoxine phosphate + ADP + H+ in the cytosol. Atp:Pyridoxine 5'-Phosphotransferase (EC 2.7.1.-, 2.7.1.35), no gene assigned.

Subsystem: Vitamin B6 metabolism